Lysine biosynthesis - Buchnera aphidicola Ua (Uroleucon ambrosiae)
KEGG pathway buh00300
Organism: Buchnera aphidicola Ua (Uroleucon ambrosiae) (Prokaryotes > Bacteria > Enterobacteria > Buchnera)
Derived from the reference map by orthology, which does not show that the pathway is active here.
Class: Metabolism > Amino acid metabolism

Lysine biosynthesis, succinyl-DAP pathway, aspartate => lysine (module M00016, partly present)
1. L-Aspartate => 4-Phospho-L-aspartate. ATP + L-Aspartate <=> ADP + 4-Phospho-L-aspartate (R00480, EC 2.7.2.4). Catalysed by bifunctional aspartokinase / homoserine dehydrogenase 1: thrA (BUAMB_182).
2. 4-Phospho-L-aspartate => L-Aspartate 4-semialdehyde. L-Aspartate 4-semialdehyde + Orthophosphate + NADP+ <=> 4-Phospho-L-aspartate + NADPH + H+ (R02291, EC 1.2.1.11). Catalysed by aspartate-semialdehyde dehydrogenase: asd (BUAMB_423).
3. L-Aspartate 4-semialdehyde => (2S,4S)-4-Hydroxy-2,3,4,5-tetrahydrodipicolinate. L-Aspartate 4-semialdehyde + Pyruvate <=> (2S,4S)-4-Hydroxy-2,3,4,5-tetrahydrodipicolinate + H2O (R10147, EC 4.3.3.7). Catalysed by 4-hydroxy-tetrahydrodipicolinate synthase: dapA (BUAMB_091).
4. (2S,4S)-4-Hydroxy-2,3,4,5-tetrahydrodipicolinate => 2,3,4,5-Tetrahydrodipicolinate. 2,3,4,5-Tetrahydrodipicolinate + NAD+ + H2O <=> (2S,4S)-4-Hydroxy-2,3,4,5-tetrahydrodipicolinate + NADH + H+ (R04198, EC 1.17.1.8). Catalysed by 4-hydroxy-tetrahydrodipicolinate reductase: dapB (BUAMB_134). Alternatively: 2,3,4,5-Tetrahydrodipicolinate + NADP+ + H2O <=> (2S,4S)-4-Hydroxy-2,3,4,5-tetrahydrodipicolinate + NADPH + H+ (R04199, EC 1.17.1.8). Catalysed by 4-hydroxy-tetrahydrodipicolinate reductase: dapB.
5. 2,3,4,5-Tetrahydrodipicolinate => N-Succinyl-2-L-amino-6-oxoheptanedioate. Succinyl-CoA + 2,3,4,5-Tetrahydrodipicolinate + H2O <=> CoA + N-Succinyl-2-L-amino-6-oxoheptanedioate (R04365, EC 2.3.1.117). Catalysed by 2,3,4,5-tetrahydropyridine-2,6-dicarboxylate N-succinyltransferase: dapD (BUAMB_211).
6. N-Succinyl-2-L-amino-6-oxoheptanedioate <=> N-Succinyl-LL-2,6-diaminoheptanedioate. Reaction R04475. No gene is listed for this step.
7. N-Succinyl-LL-2,6-diaminoheptanedioate => LL-2,6-Diaminoheptanedioate. N-Succinyl-LL-2,6-diaminoheptanedioate + H2O <=> Succinate + LL-2,6-Diaminoheptanedioate (R02734, EC 3.5.1.18). Catalysed by succinyl-diaminopimelate desuccinylase: dapE (BUAMB_090).
8. LL-2,6-Diaminoheptanedioate <=> meso-2,6-Diaminoheptanedioate (R02735, EC 5.1.1.7). Catalysed by diaminopimelate epimerase: dapF (BUAMB_561).
9. meso-2,6-Diaminoheptanedioate => L-Lysine. meso-2,6-Diaminoheptanedioate <=> L-Lysine + CO2 (R00451, EC 4.1.1.20). Catalysed by diaminopimelate decarboxylase: lysA (BUAMB_413).

Further reactions
meso-2,6-Diaminoheptanedioate => UDP-N-acetylmuramoyl-L-alanyl-gamma-D-glutamyl-meso-2,6-diaminopimelate. ATP + UDP-N-acetylmuramoyl-L-alanyl-D-glutamate + meso-2,6-Diaminoheptanedioate <=> ADP + Orthophosphate + UDP-N-acetylmuramoyl-L-alanyl-gamma-D-glutamyl-meso-2,6-diaminopimelate (R02788, EC 6.3.2.13). Catalysed by UDP-N-acetylmuramoyl-L-alanyl-D-glutamate--2,6-diaminopimelate ligase: murE (BUAMB_204).
L-Homoserine <=> L-Aspartate 4-semialdehyde. L-Homoserine + NAD+ <=> L-Aspartate 4-semialdehyde + NADH + H+ (R01773, EC 1.1.1.3). Catalysed by bifunctional aspartokinase / homoserine dehydrogenase 1: thrA.
L-Homoserine <=> L-Aspartate 4-semialdehyde. L-Homoserine + NADP+ <=> L-Aspartate 4-semialdehyde + NADPH + H+ (R01775, EC 1.1.1.3). Catalysed by bifunctional aspartokinase / homoserine dehydrogenase 1: thrA.
